One subsystem of ecoli (jotech/gapseq), a genome-scale metabolic model of an organism or community that the file does not name: 3 reactions and 1 gene.

1. ATP:lipoate adenylyltransferase, EC 6.3.1.20
   ATP + Lipoate => PPi + Lipoyl-AMP  (cytosol)
   Genes: NP_418803.1

2. rxn07585, EC 6.3.1.20
   Apoprotein + Lipoyl-AMP => 2 H+ + AMP + Protein N6-(lipoyl)lysine  (cytosol)
   Genes: NP_418803.1

3. ATP:lipoate adenylyltransferase, EC 6.3.1.20
   ATP + (R)-Lipoic acid => PPi + Lipoyl-AMP  (cytosol)
   Genes: NP_418803.1

Subsystem: lipoate biosynthesis and incorporation II